L-lysine biosynthesis II in an organism or community that the file does not name
Subsystem of protein (wtscott31/megasphaera-mjr8396c-gem), a genome-scale metabolic model of an organism or community that the file does not name. It holds 7 reactions and 3 genes.

1. ATP:L-aspartate 4-phosphotransferase, EC 2.7.2.4
   ATP + L-Aspartate <-> ADP + 4-Phospho-L-aspartate  (cytosol)

2. L-Aspartate-4-semialdehyde:NADP+ oxidoreductase (phosphorylating), EC 1.2.1.11
   Phosphate + NADP + L-Aspartate4-semialdehyde <-> H+ + NADPH + 4-Phospho-L-aspartate  (cytosol)
   Genes: WP_011742678.1

3. L-Aspartate-4-semialdehyde hydro-lyase (adding pyruvate and cyclizing), EC 4.3.3.7
   Pyruvate + L-Aspartate4-semialdehyde -> H2O + H+ + (2S,4S)-4-Hydroxy-2,3,4,5-tetrahydrodipicolinate  (cytosol)
   Genes: WP_038444956.1

4. 2,3,4,5-Tetrahydrodipicolinate:NAD+ oxidoreductase, EC 1.17.1.8
   H+ + NADH + (2S,4S)-4-Hydroxy-2,3,4,5-tetrahydrodipicolinate -> H2O + NAD + tetrahydrodipicolinate  (cytosol)
   Genes: WP_003806709.1

5. 2,3,4,5-Tetrahydrodipicolinate:NADP+ oxidoreductase, EC 1.17.1.8
   H+ + NADPH + (2S,4S)-4-Hydroxy-2,3,4,5-tetrahydrodipicolinate -> H2O + NADP + tetrahydrodipicolinate  (cytosol)
   Genes: WP_003806709.1

6. LL-2,6-Diaminoheptanedioate 2-epimerase, EC 5.1.1.7
   LL-2,6-Diaminopimelate <-> meso-2,6-Diaminopimelate  (cytosol)

7. meso-2,6-diaminoheptanedioate carboxy-lyase (L-lysine-forming), EC 4.1.1.20
   H+ + meso-2,6-Diaminopimelate -> CO2 + L-Lysine  (cytosol)

Genes: WP_011742678.1, WP_038444956.1, WP_003806709.1